One subsystem of JX_bin_23_pep (JianfengLiu1/Biohydrogen_GEMs_iMeta), a genome-scale metabolic model of an organism or community that the file does not name: 18 reactions and 11 genes.
The model file names no subsystems; reactions are grouped by the subsystem or pathway that their identifiers have in BiGG, VMH, KEGG or MetaCyc, so a group may be only a fragment of its pathway.

- Anthranilate + 5-Phospho-alpha-D-ribose 1-diphosphate -> Diphosphate + N-(5-Phospho-D-ribosyl)anthranilate in the cytosol. Anthranilate phosphoribosyltransferase (EC 2.4.2.18), no gene assigned.
- N-(5-Phospho-D-ribosyl)anthranilate -> 1-(2-Carboxyphenylamino)-1-deoxy-D-ribulose 5-phosphate in the cytosol. Phosphoribosylanthranilate isomerase (irreversible) (EC 5.3.1.24), encoded by JX_bin_23_GM000224.
- 1-(2-Carboxyphenylamino)-1-deoxy-D-ribulose 5-phosphate + H+ -> C'-(3-Indolyl)-glycerol 3-phosphate + CO2 + H2O in the cytosol. Indole-3-glycerol-phosphate synthase (EC 4.1.1.48), encoded by JX_bin_23_GM000223.
- C'-(3-Indolyl)-glycerol 3-phosphate + L-Serine -> Glyceraldehyde 3-phosphate + H2O + L-Tryptophan in the cytosol. Tryptophan synthase (indoleglycerol phosphate) (EC 4.2.1.20), encoded by JX_bin_23_GM000225.
- C'-(3-Indolyl)-glycerol 3-phosphate -> Glyceraldehyde 3-phosphate + Indole in the cytosol. Tryptophan synthase (indoleglycerol phosphate) (EC 4.1.2.8, 4.2.1.20), encoded by JX_bin_23_GM000225.
- Indole + L-Serine -> H2O + L-Tryptophan in the cytosol. Tryptophan synthase (indole) (EC 4.2.1.122, 4.2.1.20), encoded by JX_bin_23_GM000225.
- Chorismate -> Prephenate in the cytosol. Chorismate mutase (EC 5.4.99.5), encoded by JX_bin_23_GM000948.
- Nicotinamide adenine dinucleotide + Prephenate -> 3-(4-Hydroxyphenyl)pyruvate + CO2 + Nicotinamide adenine dinucleotide - reduced in the cytosol. Prephenate dehydrogenase (EC 1.3.1.12), encoded by JX_bin_23_GM000415.
- 2-Oxoglutarate + L-Tyrosine <-> 3-(4-Hydroxyphenyl)pyruvate + L-Glutamate in the cytosol. Tyrosine transaminase (EC 2.6.1.1, 2.6.1.5, 2.6.1.57, 2.6.1.9), encoded by JX_bin_23_GM000213 or JX_bin_23_GM000926.
- 3-(4-Hydroxyphenyl)pyruvate + L-Glutamate -> 2-Oxoglutarate + L-Tyrosine in the cytosol. Tyrosine transaminase  irreversible (EC 2.6.1.1, 2.6.1.5, 2.6.1.57, 2.6.1.9), encoded by JX_bin_23_GM000213.
- 2-Oxoglutarate + L-Phenylalanine <-> L-Glutamate + Phenylpyruvate in the cytosol. Phenylalanine transaminase (EC 2.6.1.1, 2.6.1.5, 2.6.1.57, 2.6.1.9), encoded by JX_bin_23_GM000213 or JX_bin_23_GM000926.
- Nicotinamide adenine dinucleotide phosphate + Prephenate -> 3-(4-Hydroxyphenyl)pyruvate + CO2 + Nicotinamide adenine dinucleotide phosphate - reduced in the cytosol. Prephenate dehydrogenase  NADP (EC 1.3.1.13), encoded by JX_bin_23_GM000415.
- H+ + Prephenate -> CO2 + H2O + Phenylpyruvate in the cytosol. Prephenate dehydratase (EC 4.2.1.51, 4.2.1.91), no gene assigned.
- D-Erythrose 4-phosphate + H2O + Phosphoenolpyruvate -> 2-Dehydro-3-deoxy-D-arabino-heptonate 7-phosphate + Phosphate in the cytosol. 3-deoxy-D-arabino-heptulosonate 7-phosphate synthetase (EC 2.5.1.54), encoded by JX_bin_23_GM000948.
- 2-Dehydro-3-deoxy-D-arabino-heptonate 7-phosphate -> 3-Dehydroquinate + Phosphate in the cytosol. 3-dehydroquinate synthase (EC 4.2.3.4), no gene assigned.
- 3-Dehydroquinate -> 3-Dehydroshikimate + H2O in the cytosol. 3-dehydroquinate dehydratase, irreversible (EC 4.2.1.10), encoded by JX_bin_23_GM000253 or JX_bin_23_GM001268.
- 3-Dehydroshikimate + H+ + Nicotinamide adenine dinucleotide phosphate - reduced <-> Nicotinamide adenine dinucleotide phosphate + Shikimate in the cytosol. Shikimate dehydrogenase (EC 1.1.1.25, 1.1.1.282), encoded by JX_bin_23_GM000744.
- ATP + Shikimate -> ADP + H+ + Shikimate 5-phosphate in the cytosol. Shikimate kinase (EC 2.7.1.71), encoded by JX_bin_23_GM000745.

Subsystem: Tyrosine, Tryptophan, and Phenylalanine Metabolism